One subsystem of SRR9205626.asm1 (Gibbons-Lab/2021_microbiome_course_data), a genome-scale metabolic model of an organism or community that the file does not name: 10 reactions and 7 genes.
The model file names no subsystems; reactions are grouped by the subsystem or pathway that their identifiers have in BiGG, VMH, KEGG or MetaCyc, so a group may be only a fragment of its pathway.

1. L-arginine transport via ABC system, EC 3.6.3.21
   L-Arginine [extracellular space] + ATP [cytosol] + H2O [cytosol] => ADP [cytosol] + L-Arginine [cytosol] + H+ [cytosol] + Phosphate [cytosol]
   Genes: k141_106_22 or k141_10_37 or k141_16_150 or k141_51_293
   Rhea 29879, 29880; MetaNetX MNXR95952

2. L-asparagine transport via ABC system
   L-Asparagine [extracellular space] + ATP [cytosol] + H2O [cytosol] => ADP [cytosol] + L-Asparagine [cytosol] + H+ [cytosol] + Phosphate [cytosol]
   Genes: k141_106_22 or k141_10_37 or k141_16_150
   MetaNetX MNXR96065

3. Glycine transport via ABC system
   ATP [cytosol] + Glycine [extracellular space] + H2O [cytosol] => ADP [cytosol] + Glycine [cytosol] + H+ [cytosol] + Phosphate [cytosol]
   Genes: k141_106_22 or k141_10_37 or k141_16_150
   MetaNetX MNXR100367

4. L-lysine transport via ABC system, EC 3.6.3.21
   ATP [cytosol] + H2O [cytosol] + L-Lysine [extracellular space] => ADP [cytosol] + H+ [cytosol] + L-Lysine [cytosol] + Phosphate [cytosol]
   Genes: k141_106_22 or k141_10_37 or k141_16_150
   Rhea 29887, 29888; MetaNetX MNXR101265

5. NAabc
   ATP [cytosol] + H2O [cytosol] + Sodium [extracellular space] => ADP [cytosol] + H+ [cytosol] + Sodium [cytosol] + Phosphate [cytosol]
   Genes: k141_10_71 or k141_68_30

6. PHEabc
   ATP [cytosol] + H2O [cytosol] + L-Phenylalanine [extracellular space] => ADP [cytosol] + H+ [cytosol] + L-Phenylalanine [cytosol] + Phosphate [cytosol]
   Genes: k141_106_22 or k141_10_37 or k141_16_150

7. L-serine transport via ABC system
   ATP [cytosol] + H2O [cytosol] + L-Serine [extracellular space] => ADP [cytosol] + H+ [cytosol] + Phosphate [cytosol] + L-Serine [cytosol]
   Genes: k141_106_22 or k141_10_37 or k141_16_150
   MetaNetX MNXR104351

8. L-threonine transport via ABC system
   ATP [cytosol] + H2O [cytosol] + L-Threonine [extracellular space] => ADP [cytosol] + H+ [cytosol] + Phosphate [cytosol] + L-Threonine [cytosol]
   Genes: k141_106_22 or k141_10_37 or k141_16_150 or k141_96_6
   MetaNetX MNXR104849

9. TRPabc
   ATP [cytosol] + H2O [cytosol] + L-Tryptophan [extracellular space] => ADP [cytosol] + H+ [cytosol] + Phosphate [cytosol] + L-Tryptophan [cytosol]
   Genes: k141_106_22 or k141_10_37 or k141_16_150

10. TYRabc
   ATP [cytosol] + H2O [cytosol] + L-Tyrosine [extracellular space] => ADP [cytosol] + H+ [cytosol] + Phosphate [cytosol] + L-Tyrosine [cytosol]
   Genes: k141_106_22 or k141_10_37 or k141_16_150

Genes: k141_106_22, k141_10_37, k141_16_150, k141_51_293, k141_10_71, k141_68_30, k141_96_6

Subsystem: ATP-driven transport